Pyruvate metabolism in Helicobacter pylori 26695-1
Subsystem of 1391726.3 (emmamglass/PATHGENN), a genome-scale metabolic model of Helicobacter pylori 26695-1. It holds 6 reactions and 8 genes.
The model file names no subsystems; reactions are grouped by the subsystem or pathway that their identifiers have in BiGG, VMH, KEGG or MetaCyc, so a group may be only a fragment of its pathway.
The model names genes by KEGG entries, such as heo:C694_04165. These are probably homologs, not this organism's own genes.

1. Glyoxalase Ii, EC 3.1.2.6
   (R)-S-Lactoylglutathione + H2O ⇌ D-Lactate + GSH + H+  (cytosol)
   Genes: heo:C694_04165 or roc:HF520_14930 or crs:FQB35_10115

2. ATP:pyruvate, water phosphotransferase, EC 2.7.9.2
   H2O + ATP + Pyruvate → Phosphate + AMP + Phosphoenolpyruvate + 3 H+  (cytosol)
   Genes: hpy:HP0121

3. (S)-Malate:(acceptor) oxidoreductase, EC 1.1.5.4
   FAD + L-Malate ⇌ FADH2 + Oxaloacetate  (cytosol)
   Genes: hpy:HP0086

4. Acylphosphatase, EC 3.6.1.7
   H2O + Acetylphosphate → Phosphate + Acetate + H+  (cytosol)
   Genes: cma:Cmaq_1977

5. ATP:acetate adenylyltransferase, EC 6.2.1.1
   ATP + Acetate → Acetyl adenylate + PPi  (cytosol)
   Genes: hpy:HP1045 or lok:Loa_02491

6. Acetyl Adenylate:Coa Acetyltransferase, EC 6.2.1.1
   CoA + Acetyl adenylate ⇌ AMP + Acetyl-CoA + H+  (cytosol)
   Genes: hpy:HP1045 or lok:Loa_02491

Genes: heo:C694_04165, roc:HF520_14930, crs:FQB35_10115, hpy:HP1045, lok:Loa_02491, hpy:HP0121, hpy:HP0086, cma:Cmaq_1977